One subsystem of SRR9206146.asm1 (Gibbons-Lab/2021_microbiome_course_data), a genome-scale metabolic model of an organism or community that the file does not name: 8 reactions and 16 genes.
The model file names no subsystems; reactions are grouped by the subsystem or pathway that their identifiers have in BiGG, VMH, KEGG or MetaCyc, so a group may be only a fragment of its pathway.

1. Glutaminase, EC 1.4.1.13, 1.4.7.1, 3.5.1.2, 3.5.1.38, 4.3.3.6, 6.3.4.2, 6.3.5.2, 6.3.5.4, 6.3.5.5
   L-Glutamine + H2O → L-Glutamate + Ammonium  (periplasm)
   Genes: k141_209_10 or k141_28_7

2. Glutamine synthetase, EC 6.3.1.2
   ATP + L-Glutamate + Ammonium → ADP + L-Glutamine + H+ + Phosphate  (cytosol)
   Genes: k141_531_1

3. Glutaminase, EC 1.4.1.13, 1.4.7.1, 3.5.1.2, 3.5.1.38, 4.3.3.6, 6.3.4.2, 6.3.5.2, 6.3.5.4, 6.3.5.5
   L-Glutamine + H2O → L-Glutamate + Ammonium  (cytosol)
   Genes: k141_112_56 or k141_209_4 or k141_28_7 or k141_327_7 or k141_389_135 or k141_463_18 or k141_463_19 or k141_60_11

4. Glutamate Decarboxylase, EC 4.1.1.15
   L-Glutamate + H+ → 4-Aminobutanoate + CO2  (cytosol)
   Genes: k141_112_55 or k141_528_20

5. Glutamate dehydrogenase  NAD, EC 1.4.1.2, 1.4.1.3, 1.4.1.4
   L-Glutamate + H2O + Nicotinamide adenine dinucleotide ⇌ 2-Oxoglutarate + H+ + Nicotinamide adenine dinucleotide - reduced + Ammonium  (cytosol)
   Genes: k141_237_60

6. Glutamate dehydrogenase (NADP), EC 1.4.1.13, 1.4.1.3, 1.4.1.4
   L-Glutamate + H2O + Nicotinamide adenine dinucleotide phosphate ⇌ 2-Oxoglutarate + H+ + Nicotinamide adenine dinucleotide phosphate - reduced + Ammonium  (cytosol)
   Genes: k141_237_60 or (k141_389_135 and k141_463_15)

7. Glutamate synthase  NADH2, EC 1.4.1.14
   2-Oxoglutarate + L-Glutamine + H+ + Nicotinamide adenine dinucleotide - reduced → 2 L-Glutamate + Nicotinamide adenine dinucleotide  (cytosol)
   Genes: k141_260_52 or k141_389_135 or k141_463_15 or (k141_463_14 and k141_463_15)

8. Glutamate synthase (NADPH), EC 1.4.1.13
   2-Oxoglutarate + L-Glutamine + H+ + Nicotinamide adenine dinucleotide phosphate - reduced → 2 L-Glutamate + Nicotinamide adenine dinucleotide phosphate  (cytosol)
   Genes: k141_260_52 or k141_389_135 or k141_463_15 or (k141_389_135 and k141_463_15) or (k141_463_14 and k141_463_15)

Subsystem: Glutamate metabolism